allFastcore_output (diCenzo-GC/Tn-Core): Streptomycin biosynthesis
Organism: an organism or community that the file does not name
6 reactions and 11 genes.
The model file names no subsystems; reactions are grouped by the subsystem or pathway that their identifiers have in BiGG, VMH, KEGG or MetaCyc, so a group may be only a fragment of its pathway.

1. dTTP:alpha-D-glucose-1-phosphate thymidylyltransferase, EC 2.7.7.24
   TTP + Glucose-1-phosphate <-> dTDPglucose + PPi  (cytosol)
   Genes: smb21324
   Note: PROTEIN_ASSOCIATION:wgaG;KEGG_RID:R02328;PROTEIN_CLASS:2.7.7.33

2. dTDPglucose 4,6-hydro-lyase, EC 4.2.1.46
   dTDPglucose -> H2O + dTDP-4-oxo-6-deoxy-D-glucose  (cytosol)
   Genes: smb21326 or smb20239 or smb21052 or smb21426 or smb20458
   Note: PROTEIN_ASSOCIATION:(wgaI or rmlB or smb21052 or smb21426 or smb20458);KEGG_RID:R06513;PROTEIN_CLASS:4.2.1.46

3. dTDP-4-dehydro-6-deoxy-D-glucose 3,5-epimerase, EC 5.1.3.13
   dTDP-4-oxo-6-deoxy-D-glucose <-> dTDP-4-oxo-L-rhamnose  (cytosol)
   Genes: smb21325 or smb21428
   Note: PROTEIN_ASSOCIATION:(wgaH or rmlC);KEGG_RID:R06514;PROTEIN_CLASS:5.1.3.13

4. dTDP-6-deoxy-L-mannose:NADP+ 4-oxidoreductase, EC 1.1.1.133
   NADP + dTDP-rhamnose <-> H+ + NADPH + dTDP-4-oxo-L-rhamnose  (cytosol)
   Genes: smb21327
   Note: PROTEIN_ASSOCIATION:wgaJ;KEGG_RID:R02777;PROTEIN_CLASS:1.1.1.133

5. myo-Inositol:NAD+ 2-oxidoreductase, EC 1.1.1.18
   NAD + L-Inositol <-> H+ + NADH + 2-Inosose  (cytosol)
   Genes: smb20899
   Note: PROTEIN_ASSOCIATION:idhA;KEGG_RID:R01183;PROTEIN_CLASS:1.1.1.18

6. ATP:D-glucose 6-phosphotransferase, EC 2.7.1.1, 2.7.1.2
   ATP + D-Glucose <-> ADP + D-glucose-6-phosphate  (cytosol)
   Genes: smc02835
   Note: PROTEIN_ASSOCIATION:glk;KEGG_RID:R00299;PROTEIN_CLASS:2.7.1.1

Genes: smb21324, smb20899, smb21326, smb20239, smb21052, smb21426, smb20458, smc02835, smb21325, smb21428, smb21327